A KEGG organism pathway
Organism: Candidatus Nanosynbacter sp. HMT-352 (Prokaryotes > Bacteria > Bacteria incertae sedis > Nanosynbacter)
Derived from the reference map by orthology, which does not show that the pathway is active here.
Only part of this genome's gene assignments is listed here.

Reactions:
Cys-Gly => Glycine + L-Cysteine. Cys-Gly + H2O <=> L-Cysteine + Glycine (R00899, EC 3.4.11.2). Catalysed by aminopeptidase N: LR957_01990.
R-S-Cysteinylglycine => S-Substituted L-cysteine + Glycine. R-S-Cysteinylglycine + H2O <=> S-Substituted L-cysteine + Glycine (R04951, EC 3.4.11.2). Catalysed by aminopeptidase N: LR957_01990.

The pathway described above: Glutathione metabolism - Candidatus Nanosynbacter sp. HMT-352
KEGG pathway nanh00480
Class: Metabolism > Metabolism of other amino acids
